One subsystem of L_lactis_NZ9000 (DriesClose/Validation-PaRMMoSaHN), a genome-scale metabolic model of an organism or community that the file does not name: 6 reactions and 2 genes.

1. Dodecanoyl-[acyl-carrier-protein] hydrolase, EC 3.1.2.21
   H2O + Dodecanoyl-ACP → H+ + ACP + ddca  (cytosol)
   Genes: KDHFCO_08800 or KDHFCO_08985

2. fatty-acyl-ACP hydrolase, EC 3.1.2.14
   H2O + Decanoyl-ACP → H+ + ACP + Decanoate  (cytosol)

3. fatty-acyl-ACP hydrolase, EC 3.1.2.14
   H2O + Myristoyl-ACP → H+ + ACP + Myristic acid  (cytosol)

4. fatty-acyl-ACP hydrolase, EC 3.1.2.14
   H2O + Octanoyl-ACP → H+ + ACP + octanoate  (cytosol)

5. fatty-acyl-ACP hydrolase, EC 3.1.2.14
   H2O + Octadecanoyl-ACP → H+ + ACP + ocdca  (cytosol)

6. RXN-9548, EC 3.1.2.14
   H2O + Stearoyl-[acyl-carrier protein] → H+ + ACP + ocdca  (cytosol)

Subsystem: acyl-[acyl-carrier protein] thioesterase pathway